One subsystem of Wigglesworthia glossinidia endosymbiont of Glossina brevipalpis SEED model (ModelSEED/ProjectNotebooks), a genome-scale metabolic model of Wigglesworthia glossinidia endosymbiont of Glossina brevipalpis: 15 reactions and 7 genes.

- ATP + CMP <=> ADP + CDP in the cytosol. ATP:CMP phosphotransferase (EC 2.7.4.14), encoded by peg.483.
- ATP + CDP <=> ADP + CTP in the cytosol. ATP:nucleoside-diphosphate phosphatransferase (EC 2.7.4.6), encoded by peg.568.
- H2O + CTP + H+ => NH3 + UTP in the cytosol. CTP aminohydrolase (EC 3.5.4.13), encoded by peg.535.
- H2O + ATP + L-Glutamine + UTP => ADP + Phosphate + L-Glutamate + CTP + 2 H+ in the cytosol. UTP:ammonia ligase(ADP-forming) (EC 6.3.4.2), encoded by peg.352.
- ATP + NH3 + UTP <=> ADP + Phosphate + CTP + 2 H+ in the cytosol. UTP:ammonia ligase(ADP-forming) (EC 6.3.4.2), encoded by peg.352.
- ATP + UDP <=> ADP + UTP in the cytosol. ATP:nucleoside-diphosphate phosphatransferase (EC 2.7.4.6), encoded by peg.568.
- ATP + IDP <=> ADP + ITP in the cytosol. ATP:nucleoside-diphosphate phosphatransferase (EC 2.7.4.6), encoded by peg.568.
- 5-10-Methylenetetrahydrofolate + dUMP => dTMP + Dihydrofolate in the cytosol. 5,10-Methylenetetrahydrofolate:dUMP C-methyltransferase (EC 2.1.1.45), encoded by peg.318.
- ATP + dTMP <=> ADP + dTDP in the cytosol. ATP:dTMP phosphotransferase (EC 2.7.4.9), encoded by peg.92.
- ATP + dTDP <=> ADP + TTP in the cytosol. ATP:nucleoside-diphosphate phosphatransferase (EC 2.7.4.6), encoded by peg.568.
- NADPH + H+ + trdox <=> NADP + trdrd in the cytosol. TRDR (EC 1.8.1.9), encoded by peg.490.
- ATP + dCMP <=> ADP + dCDP in the cytosol. ATP:CMP phosphotransferase (EC 2.7.4.14), encoded by peg.483.
- ATP + dCDP <=> ADP + dCTP in the cytosol. ATP:nucleoside-diphosphate phosphatransferase (EC 2.7.4.6), encoded by peg.568.
- H2O + H+ + dCTP => NH3 + dUTP in the cytosol. dCTP aminohydrolase (EC 3.5.4.13), encoded by peg.535.
- ATP + dUDP <=> ADP + dUTP in the cytosol. ATP:nucleoside-diphosphate phosphatransferase (EC 2.7.4.6), encoded by peg.568.

Subsystem: pyrimidine conversions